AGORA2 Streptococcus pyogenes Alab49: Pentose phosphate pathway
Organism: Streptococcus pyogenes Alab49
12 reactions and 13 genes.

reaction | equation | compartment | EC | gene rule | PMID
EDA_R: 2-dehydro-3-deoxy-D-gluconate-6-phosphate | 2-Dehydro-3-deoxy-D-gluconate 6-phosphate <=> Glyceraldehyde 3-phosphate + Pyruvate | cytosol | 4.1.2.14 | SPYALAB49_RS02740 and SPYALAB49_RS02740 | -
DRPAr: 2-Deoxy-D-ribose-5-phosphate acetaldehyde-lyase | 2-deoxy-D-ribose 5-phosphate(2-) <=> Acetaldehyde + Glyceraldehyde 3-phosphate | cytosol | 4.1.2.4 | SPYALAB49_RS07700 | -
TALA: Transaldolase | Glyceraldehyde 3-phosphate + Sedoheptulose 7-phosphate <=> D-Erythrose 4-phosphate + D-Fructose 6-phosphate | cytosol | 2.2.1.2 | SPYALAB49_RS08060 or SPYALAB49_RS06920 or SPYALAB49_RS08400 | -
FBA3: Sedoheptulose 1,7-bisphosphate D-glyceraldehyde-3-phosphate-lyase | Sedoheptulose 1,7-bisphosphate <=> Dihydroxyacetone phosphate + D-Erythrose 4-phosphate | cytosol | 4.1.2.13 | SPYALAB49_RS07795 | -
TKT2: Transketolase | D-Erythrose 4-phosphate + D-xylulose 5-phosphate(2-) <=> D-Fructose 6-phosphate + Glyceraldehyde 3-phosphate | cytosol | 2.2.1.1 | SPYALAB49_RS06915 | -
TKT1: Transketolase | alpha-D-Ribose 5-phosphate + D-xylulose 5-phosphate(2-) <=> Glyceraldehyde 3-phosphate + Sedoheptulose 7-phosphate | cytosol | 2.2.1.1 | SPYALAB49_RS06915 | -
PFK_3: ATPSedoheptulose 7-phosphate 1-phosphotransferase | ATP + Sedoheptulose 7-phosphate => ADP + H+ + Sedoheptulose 1,7-bisphosphate | cytosol | 2.7.1.11 | SPYALAB49_RS04810 | -
PPM: Phosphopentomutase | alpha-D-Ribose 1-phosphate <=> alpha-D-Ribose 5-phosphate | cytosol | 5.4.2.-, 5.4.2.2, 5.4.2.7 | SPYALAB49_RS03540 | -
PRPPS: Phosphoribosylpyrophosphate Synthetase | ATP + alpha-D-Ribose 5-phosphate <=> AMP + H+ + 5-Phospho-alpha-D-ribose 1-diphosphate | cytosol | 2.7.6.1 | SPYALAB49_RS00250 or SPYALAB49_RS04155 | -
RPI: Ribose-5-Phosphate Isomerase | alpha-D-Ribose 5-phosphate <=> D-ribulose 5-phosphate(2-) | cytosol | 5.3.1.6 | SPYALAB49_RS03535 | -
RPE: Ribulose 5-Phosphate 3-Epimerase | D-ribulose 5-phosphate(2-) <=> D-xylulose 5-phosphate(2-) | cytosol | 5.1.3.1 | SPYALAB49_RS01255 | -
r0570: 2-Deoxy-D-Ribose 1-Phosphate 1, 5-Phosphomutase Ec:5.4.2.7 | 2-Deoxy-D-ribose 1-phosphate <=> 2-deoxy-D-ribose 5-phosphate(2-) | cytosol | 5.4.2.7 | SPYALAB49_RS03540 | -

Genes: SPYALAB49_RS07700, SPYALAB49_RS02740, SPYALAB49_RS07795, SPYALAB49_RS04810, SPYALAB49_RS03540, SPYALAB49_RS00250, SPYALAB49_RS04155, SPYALAB49_RS01255, SPYALAB49_RS03535, SPYALAB49_RS08060, SPYALAB49_RS06920, SPYALAB49_RS08400, SPYALAB49_RS06915